One subsystem of AGORA2 Streptococcus mutans NLML4, a genome-scale metabolic model of Streptococcus mutans NLML4, version 2.01: 11 reactions and 17 genes.

reaction | equation | compartment | EC | gene rule | PMID
6-phospho-beta-galactosidase | H2O + Lactose 6-phosphate ⇌ 6-Phospho-D-galactose + D-glucose | cytosol | 3.2.1.85 | - | -
6-phospho-beta-galactosidase | H2O + Lactose 6-phosphate ⇌ 6-Phospho-D-galactose + beta D-glucose | cytosol | 3.2.1.85 | WP_002265219.1 or SMU69_RS03490 | -
galactose-6-phosphate isomerase | 6-Phospho-D-galactose ⇌ D-Tagatose 6-phosphate | cytosol | 5.3.1.26 | SMU69_RS03520 or SMU69_RS03515 | -
2-dehydro-3-deoxy-6-phosphogalactonate aldolase | 2-Dehydro-3-deoxy-D-galactonate 6-phosphate ⇌ Glyceraldehyde 3-phosphate + Pyruvate | cytosol | 4.1.2.21 | SMU69_RS02870 or WP_002269945.1 | -
Tagatose-bisphosphate aldolase | D-Tagatose 1,6-biphosphate ⇌ Dihydroxyacetone phosphate + Glyceraldehyde 3-phosphate | cytosol | 4.1.2.40 | SMU69_RS04750 or SMU69_RS03505 | -
Galactokinase | ATP + D-Galactose → ADP + D-galactopyranose 1-phosphate + H+ | cytosol | 2.7.1.6 | SMU69_RS02640 or WP_002262879.1 | -
Galactose-1-Phosphate Uridylyltransferase | D-galactopyranose 1-phosphate + H+ + UTP ⇌ Diphosphate + UDP-D-galactose(2-) | cytosol | 2.7.7.10, 2.7.7.64 | WP_002285923.1 or SMU69_RS02635 | -
UDPglucose 4-Epimerase | UDPglucose ⇌ UDP-D-galactose(2-) | cytosol | 5.1.3.2 | SMU69_RS01885 or SMU69_RS02630 | -
UDPglucose-Hexose-1-Phosphate Uridylyltransferase | D-galactopyranose 1-phosphate + UDPglucose ⇌ D-Glucose 1-phosphate + UDP-D-galactose(2-) | cytosol | 2.7.7.12 | - | -
UTP-Glucose-1-Phosphate Uridylyltransferase | D-Glucose 1-phosphate + H+ + UTP ⇌ Diphosphate + UDPglucose | cytosol | 2.7.7.9 | SMU69_RS05715 or galU | -
1,4-Lactone hydroxyacylhydrolase | 1,4-Lactone + H2O ⇌ 4-Hydroxyacid + H+ | cytosol | - | WP_002285867.1 | -

Genes: WP_002265219.1, SMU69_RS03490, SMU69_RS02870, WP_002269945.1, SMU69_RS03520, SMU69_RS03515, SMU69_RS02640, WP_002262879.1, WP_002285923.1, SMU69_RS02635, SMU69_RS05715, galU, WP_002285867.1, SMU69_RS04750, SMU69_RS03505, SMU69_RS01885, SMU69_RS02630

Subsystem: Galactose metabolism